AGORA2 Escherichia coli B093: Ascorbate and aldarate metabolism
Organism: Escherichia coli B093
8 reactions and 13 genes.

- 2-Dehydro-3-deoxy-L-pentonate → 2,5-Dioxopentanoate + H2O in the cytosol. 2-Dehydro-3-deoxy-L-arabinonate hydro-lyase (EC 4.2.1.43), encoded by WP_000048190.1 or ESNG_RS11370 or ESNG_RS11465 or WP_000335121.1.
- L-ascorbate-6-phosphate + H2O → 3-keto-L-gulonate-6-phosphate + H+ in the cytosol. L-ascorbate 6-phosphate lactonase (EC 3.1.1.-), encoded by ESNG_RS17555.
- D-Galactarate → 5-Dehydro-4-deoxy-D-glucarate + H2O in the cytosol. galactarate dehydratase (EC 4.2.1.42), encoded by ESNG_RS23150 or (ESNG_RS02570 or WP_001226627.1).
- 5-Dehydro-4-deoxy-D-glucarate → 2-Hydroxy-3-oxopropanoate + Pyruvate in the cytosol. 5-dehydro-4-deoxyglucarate aldolase (EC 4.1.2.20), encoded by ESNG_RS23140.
- 2-Hydroxy-3-oxopropanoate + Pyruvate ⇌ 2-Dehydro-3-deoxy-D-glucarate in the cytosol. 2-dehydro-3-deoxyglucarate aldolase (EC 4.1.2.20), encoded by ESNG_RS23140.
- D-glucarate(2-) → 5-Dehydro-4-deoxy-D-glucarate + H2O in the cytosol. glucarate dehydratase (EC 4.2.1.40), encoded by ESNG_RS19655 or WP_000098220.1 or WP_000211776.1.
- D-glucarate(2-) → 2-Dehydro-3-deoxy-D-glucarate + H2O in the cytosol. D-glucarate hydro-lyase (EC 4.2.1.40), encoded by WP_000211776.1 or WP_000098220.1 or ESNG_RS19655.
- L-gulono-1,4-lactone + H2O ⇌ L-gulonate + H+ in the cytosol. L-Gulono-1,4-lactone lactonohydrolase, encoded by WP_000635549.1.